Glycine and Serine Metabolism in an organism or community that the file does not name
Subsystem of GCF_042849295.1 (pascalaldo/bigg_models_data), a genome-scale metabolic model of an organism or community that the file does not name. It holds 13 reactions and 19 genes.
The model file names no subsystems; reactions are grouped by the subsystem or pathway that their identifiers have in BiGG, VMH, KEGG or MetaCyc, so a group may be only a fragment of its pathway.

1. Alanine glyoxylate aminotransferase  irreversible, EC 2.6.1.44
   L-Alanine + Glyoxylate <-> Glycine + Pyruvate  (cytosol)
   Genes: CLOINNGCF_042849295_07630

2. Glycine hydroxymethyltransferase, reversible, EC 2.1.2.1
   L-Serine + 5,6,7,8-Tetrahydrofolate <-> Glycine + H2O + 5,10-Methylenetetrahydrofolate  (cytosol)
   Genes: CLOINNGCF_042849295_14040

3. Glycine C-acetyltransferase, EC 2.3.1.29, 2.3.1.37
   Acetyl-CoA + Glycine <-> L-2-Amino-3-oxobutanoate + CoA  (cytosol)

4. (S)-alpha-hydroxyglutarate dehydrogenase, EC 1.1.1.272, 1.1.1.399
   (S)-2-Hydroxyglutarate + NAD+ <-> 2-Oxoglutarate + H+ + NADH  (cytosol)
   Genes: CLOINNGCF_042849295_23120

5. D-serine dehydrogenase
   NADP+ + D-Serine <-> 2-Aminomalonate semialdehyde + H+ + NADPH  (cytosol)
   Genes: CLOINNGCF_042849295_15425

6. L-serine dehydrogenase, EC 1.1.1.276
   NADP+ + L-Serine <-> 2-Aminomalonate semialdehyde + H+ + NADPH  (cytosol)
   Genes: CLOINNGCF_042849295_15425

7. Glycerate kinase, EC 2.7.1.165, 2.7.1.31
   ATP + (R)-Glycerate -> D-Glycerate 2-phosphate + ADP + H+  (cytosol)
   Genes: CLOINNGCF_042849295_19075

8. Homoserine dehydrogenase  NADH   irreversible, EC 1.1.1.3
   L-Aspartate 4-semialdehyde + H+ + NADH -> L-Homoserine + NAD+  (cytosol)
   Genes: CLOINNGCF_042849295_09875

9. Phosphoglycerate dehydrogenase, EC 1.1.1.95
   3-Phospho-D-glycerate + NAD+ -> 3-Phosphohydroxypyruvate + H+ + NADH  (cytosol)
   Genes: CLOINNGCF_042849295_08980 or CLOINNGCF_042849295_12730 or CLOINNGCF_042849295_13760 or CLOINNGCF_042849295_13825 or CLOINNGCF_042849295_16010 or CLOINNGCF_042849295_17775 or (CLOINNGCF_042849295_12060 and CLOINNGCF_042849295_16010)

10. Phosphoserine transaminase, EC 2.6.1.52
   3-Phosphohydroxypyruvate + L-Glutamate -> 2-Oxoglutarate + O-Phospho-L-serine  (cytosol)
   Genes: CLOINNGCF_042849295_08985

11. Phosphoserine phosphatase (L-serine), EC 3.1.3.3
   H2O + O-Phospho-L-serine -> Phosphate + L-Serine  (cytosol)
   Genes: CLOINNGCF_042849295_19680

12. L-serine deaminase, EC 4.3.1.15, 4.3.1.17, 4.3.1.19
   L-Serine -> Ammonium + Pyruvate  (cytosol)
   Genes: CLOINNGCF_042849295_02365 or CLOINNGCF_042849295_05855 or CLOINNGCF_042849295_07780

13. L-threonine dehydrogenase, EC 1.1.1.103
   NAD+ + L-Threonine -> L-2-Amino-3-oxobutanoate + H+ + NADH  (cytosol)
   Genes: CLOINNGCF_042849295_22955

Genes: CLOINNGCF_042849295_07630, CLOINNGCF_042849295_23120, CLOINNGCF_042849295_15425, CLOINNGCF_042849295_14040, CLOINNGCF_042849295_19075, CLOINNGCF_042849295_09875, CLOINNGCF_042849295_08980, CLOINNGCF_042849295_12730, CLOINNGCF_042849295_13760, CLOINNGCF_042849295_13825, CLOINNGCF_042849295_16010, CLOINNGCF_042849295_17775, CLOINNGCF_042849295_12060, CLOINNGCF_042849295_08985, CLOINNGCF_042849295_19680, CLOINNGCF_042849295_02365, CLOINNGCF_042849295_05855, CLOINNGCF_042849295_07780, CLOINNGCF_042849295_22955